AGORA2 Bacillus cereus Rock4 2: Sulfur metabolism
Organism: Bacillus cereus Rock4 2
10 reactions and 27 genes.

1. S-Alkyl-L-cysteine S-oxide alkyl-sulfenate-lyase
   S-Alkyl-L-cysteine S-oxide ⇌ 2-aminoacrylic acid + Alkyl sulfenate  (cytosol)
   Genes: BCERE0023_RS20765 or WP_001201908.1 or WP_000122301.1 or WP_001175818.1 or BCERE0023_RS24090

2. thiol-containing-reductant:hydroperoxide oxidoreductase
   2 Aryl thiol + Hydroperoxide ⇌ H2O + alcohol + Oxidized thiol-containing reductant (R-S-S-R)  (cytosol)
   Genes: WP_000633710.1 or WP_000924420.1

3. 2-mercaptoethanesulfonate,acetoacetate:NADP+ oxidoreductase
   Acetoacetate + Coenzyme M + NADP+ ⇌ CO2 + NADPH + 2-(2-Oxopropylthio)ethanesulfonate  (cytosol)
   Genes: WP_001288079.1

4. S-Methyl-3-phospho-1-thio-D-glycerate phosphohydrolase
   H2O + S-Methyl-3-phospho-1-thio-D-glycerate ⇌ H+ + S-Methyl-1-thio-D-glycerate + phosphate  (cytosol)
   Genes: WP_001024221.1 or WP_000278478.1 or BCERE0023_RS10365 or BCERE0023_RS14240 or BCERE0023_RS23590

5. FMN-dependent monooxygenase taurine
   Reduced FMN + O2 + Taurine → Aminoacetaldehyde + FMN + H2O + H+ + Sulfite  (cytosol)
   Genes: WP_000422258.1 or BCERE0023_RS13870

6. Sulfite reductase (ferredoxin), EC 1.8.7.1
   3 Oxidized ferredoxin + 3 H2O + Hydrogen sulfide ⇌ 3 Reduced ferredoxin + 2 H+ + Sulfite  (cytosol)
   Genes: BCERE0023_RS06975

7. sulfite reductase (NADPH2), EC 1.8.2.2
   3 H2O + Hydrogen sulfide + 3 NADP+ ⇌ 5 H+ + 3 NADPH + Sulfite  (cytosol)
   Genes: BCERE0023_RS23320 and unknown gene

8. Thiosulfate thiol sulfurtransferase
   2 Reduced glutathione + thiosulfate(2-) ⇌ Oxidized glutathione + Hydrogen sulfide + Sulfite  (cytosol)
   Genes: BCERE0023_RS22135 or WP_000439893.1 or WP_001020762.1 or BCERE0023_RS21525 or WP_000973762.1

9. AMP,sulfite:thioredoxin-disulfide oxidoreductase(adenosine-5-phosphosulfate-forming), EC 1.8.4.10
   H2O + Phosphoadenosine phosphosulfate + Reduced thioredoxin → AMP + 2 H+ + phosphate + Sulfite + Oxidized thioredoxin  (cytosol)
   Genes: BCERE0023_RS06960 and BCERE0023_RS06960

10. Thioredoxin reductase (EC 1.8.1.9)
   H+ + NADPH + Oxidized thioredoxin ⇌ NADP+ + Reduced thioredoxin  (cytosol)
   Genes: BCERE0023_RS25165 or BCERE0023_RS07325 or BCERE0023_RS24190 or BCERE0023_RS02025

Genes: BCERE0023_RS20765, WP_001201908.1, WP_000122301.1, WP_001175818.1, BCERE0023_RS24090, BCERE0023_RS06975, WP_000633710.1, WP_000924420.1, WP_001288079.1, WP_001024221.1, WP_000278478.1, BCERE0023_RS10365, BCERE0023_RS14240, BCERE0023_RS23590, BCERE0023_RS06960, BCERE0023_RS23320, WP_000422258.1, BCERE0023_RS13870, BCERE0023_RS25165, BCERE0023_RS07325, BCERE0023_RS24190, BCERE0023_RS02025, BCERE0023_RS22135, WP_000439893.1, WP_001020762.1, BCERE0023_RS21525, WP_000973762.1